One subsystem of AGORA2 Escherichia coli 2733950, a genome-scale metabolic model of Escherichia coli 2733950, version 2.01: 206 reactions and 70 genes (part 1 of 2).

- 2-Acyl-1-(1-Alkenyl)-Sn-Glycero-3-Phosphate + H2O <-> 1-Alkenyl-2-acylglycerol + 2 H+ + phosphate in the cytosol. 2-Acyl-1-(1-alkenyl)-sn-glycero-3-phosphate hydrolase, encoded by WP_001405326.1.
- 1-Alkenyl-2-acylglycerol + CDPcholine <-> Choline plasmalogen + CMP + H+ in the cytosol. CDPcholine:1-alkenyl-2-acylglycerol cholinephosphotransferase, encoded by WP_001474397.1.
- 1-alkyl-sn-glycerol 3-phosphate(1-) + Acetyl-CoA + H+ <-> 2-Acetyl-1-alkyl-sn-glycero-3-phosphate + CoA in the cytosol. Acetyl-CoA:1-alkyl-sn-glycero-3-phosphate 2-O-acetyltransferase, encoded by EC2733950_RS10895 or WP_001506042.1.
- 14-methyl-hexa-decanoyl-ACP + CoA <-> acyl carrier protein + fa12coa,Anteiso-C17:0 CoA Anteisoheptadecanoyl-CoA in the cytosol. 14-methyl-hexa-decanoyl-ACP[acyl-carrier-protein] transferase (EC 2.3.1.180), encoded by EC2733950_RS07930.
- 2-methylbutanoyl-CoA(4-) + acyl carrier protein <-> 2-methylbutanoyl-ACP,2-methylbutyryl-ACP + CoA in the cytosol. 2-methylbutanoyl-CoA[acyl-carrier-protein] transferase (EC 2.3.1.180), encoded by EC2733950_RS07930.
- 12-methyl-tetra-decanoyl-ACP + CoA <-> acyl carrier protein + fa4coa,Anteiso-C15:0 CoA Anteisopentadecanoyl-CoA in the cytosol. 12-methyl-tetra-decanoyl-ACP[acyl-carrier-protein] transferase (EC 2.3.1.180), encoded by EC2733950_RS07930.
- acyl carrier protein + isobutyryl-CoA(4-) <-> 2-methylpropionyl-ACP,isobutyryl-ACP + CoA in the cytosol. 2-methylpropionyl-CoA[acyl-carrier-protein] transferase (EC 2.3.1.180), encoded by EC2733950_RS07930.
- 14-methyl-pentadecanoyl-ACP + CoA <-> acyl carrier protein + fa6coa,Iso-C16:0 CoA Isohexadecanoyl-CoA in the cytosol. 14-methyl-pentadecanoyl-ACP[acyl-carrier-protein] transferase (EC 2.3.1.180), encoded by EC2733950_RS07930.
- 15-methyl-hexa-decanoyl-ACP + CoA <-> acyl carrier protein + fa11coa, Iso-C17:0 CoA Isoheptadecanoyl-CoA in the cytosol. 15-methyl-hexa-decanoyl-ACP[acyl-carrier-protein] transferase (EC 2.3.1.180), encoded by EC2733950_RS07930.
- 13-methyl-tetra-decanoyl-ACP + CoA <-> acyl carrier protein + fa3coa,Iso-C15:0 CoA Isopentadecanoyl-CoA in the cytosol. 13-methyl-tetra-decanoyl-ACP[acyl-carrier-protein] transferase (EC 2.3.1.180), encoded by EC2733950_RS07930.
- 12-methyl-tridecanoyl-ACP + CoA <-> acyl carrier protein + fa1coa,Iso-C14:0 CoA Isotetradecanoyl-CoA in the cytosol. 12-methyl-tridecanoyl-ACP[acyl-carrier-protein] transferase (EC 2.3.1.180), encoded by EC2733950_RS07930.
- acyl carrier protein + Isovaleryl-CoA <-> 3-methylbutanoyl-ACP,isovaleryl-ACP + CoA in the cytosol. 3-methylbutanoyl-CoA[acyl-carrier-protein] transferase (EC 2.3.1.180), encoded by EC2733950_RS07930.
- CoA + Palmitoyl-ACP (n-C16:0ACP) <-> acyl carrier protein + Palmitoyl-CoA (n-C16:0CoA) in the cytosol. hexadecanoyl-ACP[acyl-carrier-protein] transferase (EC 2.3.1.180), encoded by EC2733950_RS07930.
- CoA + Octadecanoyl-ACP (n-C18:0ACP) <-> acyl carrier protein + Stearoyl-CoA (n-C18:0CoA) in the cytosol. stearyl-ACP[acyl-carrier-protein] transferase (EC 2.3.1.180), encoded by EC2733950_RS07930.
- CoA + Myristoyl-ACP (n-C14:0ACP) <-> acyl carrier protein + Tetradecanoyl-CoA (n-C14:0CoA) in the cytosol. tetradecanoyl-ACP[acyl-carrier-protein] transferase (EC 2.3.1.180), encoded by EC2733950_RS07930.
- 1-tetradecanoyl-sn-glycerol 3-phosphate + Tetradecanoyl-CoA (n-C14:0CoA) -> CoA + 1,2-ditetradecanoyl-sn-glycerol 3-phosphate in the cytosol. myristoyl-1-acylglycerol-3-phosphate O-acyltransferase (EC 2.3.1.51), encoded by EC2733950_RS18440 or WP_000965722.1.
- CTP + H+ + 1,2-ditetradecanoyl-sn-glycerol 3-phosphate -> CDP-1,2-ditetradecanoylglycerol + Diphosphate in the cytosol. CDP-diacylglycerol synthetase (n-C14:0) (EC 2.7.7.41), encoded by EC2733950_RS09505 or EC2733950_RS02815 or WP_001511423.1.
- CDP-1,2-ditetradecanoylglycerol + H2O -> CMP + 2 H+ + 1,2-ditetradecanoyl-sn-glycerol 3-phosphate in the cytosol. CDP-Diacylglycerol pyrophostatase (n-C14:0) (EC 3.6.1.26), encoded by WP_000708998.1 or EC2733950_RS23040.
- CDP-1,2-ditetradecanoylglycerol + Glycerol 3-phosphate -> CMP + H+ + Phosphatidylglycerophosphate (ditetradecanoyl, n-C14:0) in the cytosol. Phosphatidylglycerol synthase (n-C14:0) (EC 2.7.8.5), encoded by WP_001160187.1 or EC2733950_RS11840 or EC2733950_RS09500.
- H2O + Phosphatidylglycerophosphate (ditetradecanoyl, n-C14:0) -> Phosphatidylglycerol (ditetradecanoyl, n-C14:0) + phosphate in the cytosol. phosphatidylglycerol phosphate phosphatase (n-C14:0) (EC 3.1.3.27), encoded by (WP_000154044.1 or EC2733950_RS03940) or (EC2733950_RS08970 or WP_001256538.1).
- 2 Phosphatidylglycerol (ditetradecanoyl, n-C14:0) <-> cardiolipin (tetratetradecanoyl, n-C14:0) + Glycerol in the cytosol. myristoyl-cardiolipin synthase (EC 2.7.8.-), encoded by EC2733950_RS06125 or EC2733950_RS08630.
- 2 Phosphatidylglycerol (dihexadecanoyl, n-C16:0) <-> cardiolipin (tetrahexadecanoyl, n-C16:0) + Glycerol in the cytosol. palmitoyl-cardiolipin synthase (EC 2.7.8.-), encoded by EC2733950_RS08630 or EC2733950_RS06125.
- 2 Phosphatidylglycerol (dioctadecanoyl, n-C18:0) <-> cardiolipin (tetraoctadecanoyl, n-C18:0) + Glycerol in the cytosol. stearoyl-cardiolipin synthase (EC 2.7.8.-), encoded by EC2733950_RS08630 or EC2733950_RS06125.
- 2 Phosphatidylglycerol (12-methyl-tetradecanoyl, anteiso-C15) <-> cardiolipin (12-methyl-tetradecanoyl, anteiso-C15) + Glycerol in the cytosol. anteisopentadecanoyl-cardiolipin synthase (EC 2.7.8.-), encoded by EC2733950_RS08630 or EC2733950_RS06125.
- 2 Phosphatidylglycerol (14-methyl-hexadecanoyl, anteiso-C17) <-> cardiolipin (14-methyl-hexadecanoyl, anteiso-C17) + Glycerol in the cytosol. anteisoheptadecanoyl-cardiolipin synthase (EC 2.7.8.-), encoded by EC2733950_RS06125 or EC2733950_RS08630.
- 2 Phosphatidylglycerol (12-methyltridecanoyl, iso-C14) <-> cardiolipin (12-methyl-tridecanoyl, iso-C14) + Glycerol in the cytosol. isotetradecanoyl-cardiolipin synthase (EC 2.7.8.-), encoded by EC2733950_RS08630 or EC2733950_RS06125.
- 2 Phosphatidylglycerol (13-methyltetradecanoyl, iso-C15) <-> cardiolipin (13-methyl-tetradecanoyl, iso-C15) + Glycerol in the cytosol. isopentadecanoyl-cardiolipin synthase (EC 2.7.8.-), encoded by EC2733950_RS08630 or EC2733950_RS06125.
- 2 Phosphatidylglycerol (14-methylpentadecanoyl, iso-C16) <-> cardiolipin (14-methyl-pentadecanoyl, iso-C16) + Glycerol in the cytosol. isohexadecanoyl-cardiolipin synthase (EC 2.7.8.-), encoded by EC2733950_RS08630 or EC2733950_RS06125.
- 2 Phosphatidylglycerol (15-methyl-hexadecanoyl, iso-C17) <-> cardiolipin (15-methyl-hexadecanoyl, iso-C17) + Glycerol in the cytosol. isoheptadecanoyl-cardiolipin synthase (EC 2.7.8.-), encoded by EC2733950_RS06125 or EC2733950_RS08630.
- Glycerol + NAD+ -> glycerone + H+ + NADH in the cytosol. Glycerol dehydrogenase (EC 1.1.1.6), encoded by (WP_000374004.1 or EC2733950_RS04890 or EC2733950_RS23185) or (WP_000374004.1 or EC2733950_RS23185 or EC2733950_RS04890).
- ATP + Glycerol -> ADP + Glycerol 3-phosphate + H+ in the cytosol. Glycerol Kinase (EC 2.7.1.30), encoded by WP_000136788.1 or EC2733950_RS23080.
- Dodecanoyl-ACP (n-C12:0ACP) + Glycerol 3-phosphate -> 1-acyl-sn-glycerol 3-phosphate(2-) + acyl carrier protein in the cytosol. glycerol-3-phosphate acyltransferase (C12:0) (EC 2.3.1.15), encoded by (EC2733950_RS23655 or WP_001272796.1) or (EC2733950_RS07920 and EC2733950_RS18655).
- 1-acyl-sn-glycerol 3-phosphate(2-) + Dodecanoyl-ACP (n-C12:0ACP) -> acyl carrier protein + 1,2-didodecanoyl-sn-glycerol 3-phosphate in the cytosol. 1-tetradecanoyl-sn-glycerol 3-phosphate O-acyltransferase (n-C12:0) (EC 2.3.1.51), encoded by EC2733950_RS18440 or WP_000965722.1.
- CTP + H+ + 1,2-didodecanoyl-sn-glycerol 3-phosphate -> CDP-1,2-didodecanoylglycerol + Diphosphate in the cytosol. CDP-diacylglycerol synthetase (n-C12:0) (EC 2.7.7.41), encoded by EC2733950_RS09505 or WP_001511423.1 or EC2733950_RS02815.
- CDP-1,2-didodecanoylglycerol + H2O -> CMP + 2 H+ + 1,2-didodecanoyl-sn-glycerol 3-phosphate in the cytosol. CDP-Diacylglycerol pyrophostatase (n-C12:0) (EC 3.6.1.26), encoded by EC2733950_RS23040 or WP_000708998.1.
- CDP-1,2-didodecanoylglycerol + Glycerol 3-phosphate -> CMP + H+ + Phosphatidylglycerophosphate (didodecanoyl, n-C12:0) in the cytosol. Phosphatidylglycerol synthase (n-C12:0) (EC 2.7.8.5), encoded by EC2733950_RS09500 or EC2733950_RS11840 or WP_001160187.1.
- H2O + Phosphatidylglycerophosphate (didodecanoyl, n-C12:0) -> Phosphatidylglycerol (didodecanoyl, n-C12:0) + phosphate in the cytosol. phosphatidylglycerol phosphate phosphatase (n-C14:0) (EC 3.1.3.27), encoded by (EC2733950_RS03940 or WP_000154044.1) or (WP_001256538.1 or EC2733950_RS08970).
- CDP-1,2-didodecanoylglycerol + L-serine -> CMP + H+ + phosphatidylserine (didodecanoyl, n-C12:0) in the cytosol. Phosphatidylserine syntase (n-C12:0) (EC 2.7.8.8), encoded by EC2733950_RS15580.
- H+ + phosphatidylserine (didodecanoyl, n-C12:0) -> CO2 + phosphatidylethanolamine (didodecanoyl, n-C12:0) in the cytosol. Phosphatidylserine decarboxylase (n-C12:0) (EC 4.1.1.65), encoded by EC2733950_RS24440.
- 1-acyl-sn-glycerol 3-phosphate(2-) + H2O -> laurate + Glycerol 3-phosphate + H+ in the cytosol. Lysophospholipase L1 (2-acylglycerophosphotidate, n-C12:0) (EC 3.1.1.5), encoded by WP_000487640.1 or EC2733950_RS22470.
- Glycerol 3-phosphate + Myristoyl-ACP (n-C14:0ACP) -> 1-tetradecanoyl-sn-glycerol 3-phosphate + acyl carrier protein in the cytosol. glycerol-3-phosphate acyltransferase (C14:0) (EC 2.3.1.15), encoded by (EC2733950_RS23655 or WP_001272796.1) or (EC2733950_RS07920 and EC2733950_RS18655).
- 1-tetradecanoyl-sn-glycerol 3-phosphate + Myristoyl-ACP (n-C14:0ACP) -> acyl carrier protein + 1,2-ditetradecanoyl-sn-glycerol 3-phosphate in the cytosol. 1-tetradecanoyl-sn-glycerol 3-phosphate O-acyltransferase (n-C14:0) (EC 2.3.1.51), encoded by WP_000965722.1 or EC2733950_RS18440.
- 1-tetradecanoyl-sn-glycerol 3-phosphate + H2O -> Glycerol 3-phosphate + H+ + tetradecanoate (n-C14:0) in the cytosol. Lysophospholipase L1 (2-acylglycerophosphotidate, n-C14:0) (EC 3.1.1.5), encoded by WP_000487640.1 or EC2733950_RS22470.
- Glycerol 3-phosphate + cis-tetradec-7-enoyl-[acyl-carrier protein] (n-C14:1) -> 1-tetradec-7-enoyl-sn-glycerol 3-phosphate + acyl carrier protein in the cytosol. glycerol-3-phosphate acyltransferase (C14:1) (EC 2.3.1.15), encoded by (WP_001272796.1 or EC2733950_RS23655) or (EC2733950_RS18655 and EC2733950_RS07920).
- 1-tetradec-7-enoyl-sn-glycerol 3-phosphate + cis-tetradec-7-enoyl-[acyl-carrier protein] (n-C14:1) -> acyl carrier protein + 1,2-ditetradec-7-enoyl-sn-glycerol 3-phosphate in the cytosol. 1-tetradec-7-enoyl-sn-glycerol 3-phosphate O-acyltransferase (n-C14:1) (EC 2.3.1.51), encoded by WP_000965722.1 or EC2733950_RS18440.
- CTP + H+ + 1,2-ditetradec-7-enoyl-sn-glycerol 3-phosphate -> CDP-1,2-ditetradec-7-enoylglycerol + Diphosphate in the cytosol. CDP-diacylglycerol synthetase (n-C14:1) (EC 2.7.7.41), encoded by EC2733950_RS09505 or WP_001511423.1 or EC2733950_RS02815.
- CDP-1,2-ditetradec-7-enoylglycerol + H2O -> CMP + 2 H+ + 1,2-ditetradec-7-enoyl-sn-glycerol 3-phosphate in the cytosol. CDP-Diacylglycerol pyrophostatase (n-C14:1) (EC 3.6.1.26), encoded by EC2733950_RS23040 or WP_000708998.1.
- CDP-1,2-ditetradec-7-enoylglycerol + Glycerol 3-phosphate -> CMP + H+ + Phosphatidylglycerophosphate (ditetradec-7-enoyl, n-C14:1) in the cytosol. Phosphatidylglycerol synthase (n-C14:1) (EC 2.7.8.5), encoded by WP_001160187.1 or EC2733950_RS09500 or EC2733950_RS11840.
- H2O + Phosphatidylglycerophosphate (ditetradec-7-enoyl, n-C14:1) -> Phosphatidylglycerol (ditetradec-7-enoyl, n-C14:1) + phosphate in the cytosol. phosphatidylglycerol phosphate phosphatase (n-C14:1) (EC 3.1.3.27), encoded by (WP_000154044.1 or EC2733950_RS03940) or (WP_001256538.1 or EC2733950_RS08970).
- CDP-1,2-ditetradec-7-enoylglycerol + L-serine -> CMP + H+ + phosphatidylserine (ditetradec-7-enoyl, n-C14:1) in the cytosol. Phosphatidylserine syntase (n-C14:1) (EC 2.7.8.8), encoded by EC2733950_RS15580.
- H+ + phosphatidylserine (ditetradec-7-enoyl, n-C14:1) -> CO2 + phosphatidylethanolamine (ditetradec-7-enoyl, n-C14:1) in the cytosol. Phosphatidylserine decarboxylase (n-C14:1) (EC 4.1.1.65), encoded by EC2733950_RS24440.
- 1-tetradec-7-enoyl-sn-glycerol 3-phosphate + H2O -> Glycerol 3-phosphate + H+ + tetradecenoate (n-C14:1) in the cytosol. Lysophospholipase L1 (2-acylglycerophosphotidate, n-C14:1) (EC 3.1.1.5), encoded by EC2733950_RS22470 or WP_000487640.1.
- Glycerol 3-phosphate + Palmitoyl-ACP (n-C16:0ACP) -> 1-hexadecanoyl-sn-glycerol 3-phosphate + acyl carrier protein in the cytosol. glycerol-3-phosphate acyltransferase (C16:0) (EC 2.3.1.15), encoded by (EC2733950_RS23655 or WP_001272796.1) or (EC2733950_RS18655 and EC2733950_RS07920).
- 1-hexadecanoyl-sn-glycerol 3-phosphate + Palmitoyl-CoA (n-C16:0CoA) -> CoA + 1,2-dihexadecanoyl-sn-glycerol 3-phosphate in the cytosol. palmitoyl-1-acylglycerol-3-phosphate O-acyltransferase (EC 2.3.1.51), encoded by EC2733950_RS18440 or WP_000965722.1.
- CTP + H+ + 1,2-dihexadecanoyl-sn-glycerol 3-phosphate -> CDP-1,2-dihexadecanoylglycerol + Diphosphate in the cytosol. CDP-diacylglycerol synthetase (n-C16:0) (EC 2.7.7.41), encoded by EC2733950_RS09505 or WP_001511423.1 or EC2733950_RS02815.
- CDP-1,2-dihexadecanoylglycerol + H2O -> CMP + 2 H+ + 1,2-dihexadecanoyl-sn-glycerol 3-phosphate in the cytosol. CDP-Diacylglycerol pyrophostatase (n-C16:0) (EC 3.6.1.26), encoded by WP_000708998.1 or EC2733950_RS23040.
- CDP-1,2-dihexadecanoylglycerol + Glycerol 3-phosphate -> CMP + H+ + Phosphatidylglycerophosphate (dihexadecanoyl, n-C16:0) in the cytosol. Phosphatidylglycerol synthase (n-C16:0) (EC 2.7.8.5), encoded by WP_001160187.1 or EC2733950_RS09500 or EC2733950_RS11840.
- H2O + Phosphatidylglycerophosphate (dihexadecanoyl, n-C16:0) -> Phosphatidylglycerol (dihexadecanoyl, n-C16:0) + phosphate in the cytosol. phosphatidylglycerol phosphate phosphatase (n-C16:0) (EC 3.1.3.27), encoded by (EC2733950_RS03940 or WP_000154044.1) or (EC2733950_RS08970 or WP_001256538.1).
- CDP-1,2-dihexadecanoylglycerol + L-serine -> CMP + H+ + phosphatidylserine (dihexadecanoyl, n-C16:0) in the cytosol. Phosphatidylserine syntase (n-C16:0) (EC 2.7.8.8), encoded by EC2733950_RS15580.
- H+ + phosphatidylserine (dihexadecanoyl, n-C16:0) -> CO2 + phosphatidylethanolamine (dihexadecanoyl, n-C16:0) in the cytosol. Phosphatidylserine decarboxylase (n-C16:0) (EC 4.1.1.65), encoded by EC2733950_RS24440.
- 1-hexadecanoyl-sn-glycerol 3-phosphate + Palmitoyl-ACP (n-C16:0ACP) -> acyl carrier protein + 1,2-dihexadecanoyl-sn-glycerol 3-phosphate in the cytosol. 1-hexadecanoyl-sn-glycerol 3-phosphate O-acyltransferase (n-C16:0) (EC 2.3.1.51), encoded by WP_000965722.1 or EC2733950_RS18440.
- 1-hexadecanoyl-sn-glycerol 3-phosphate + H2O -> Glycerol 3-phosphate + H+ + Hexadecanoate (n-C16:0) in the cytosol. Lysophospholipase L1 (2-acylglycerophosphotidate, n-C16:0) (EC 3.1.1.5), encoded by EC2733950_RS22470 or WP_000487640.1.
- Glycerol 3-phosphate + cis-hexadec-9-enoyl-[acyl-carrier protein] (n-C16:1) -> 1-hexadec-9-enoyl-sn-glycerol 3-phosphate + acyl carrier protein in the cytosol. glycerol-3-phosphate acyltransferase (C16:1) (EC 2.3.1.15), encoded by (EC2733950_RS23655 or WP_001272796.1) or (EC2733950_RS07920 and EC2733950_RS18655).
- 1-hexadec-9-enoyl-sn-glycerol 3-phosphate + cis-hexadec-9-enoyl-[acyl-carrier protein] (n-C16:1) -> acyl carrier protein + 1,2-dihexadec-9-enoyl-sn-glycerol 3-phosphate in the cytosol. 1-hexadec-7-enoyl-sn-glycerol 3-phosphate O-acyltransferase (n-C16:1) (EC 2.3.1.51), encoded by WP_000965722.1 or EC2733950_RS18440.
- CTP + H+ + 1,2-dihexadec-9-enoyl-sn-glycerol 3-phosphate -> CDP-1,2-dihexadec-9-enoylglycerol + Diphosphate in the cytosol. CDP-diacylglycerol synthetase (n-C16:1) (EC 2.7.7.41), encoded by WP_001511423.1 or EC2733950_RS02815 or EC2733950_RS09505.
- CDP-1,2-dihexadec-9-enoylglycerol + H2O -> CMP + 2 H+ + 1,2-dihexadec-9-enoyl-sn-glycerol 3-phosphate in the cytosol. CDP-Diacylglycerol pyrophostatase (n-C16:1) (EC 3.6.1.26), encoded by WP_000708998.1 or EC2733950_RS23040.
- CDP-1,2-dihexadec-9-enoylglycerol + Glycerol 3-phosphate -> CMP + H+ + Phosphatidylglycerophosphate (dihexadec-9-enoyl, n-C16:1) in the cytosol. Phosphatidylglycerol synthase (n-C16:1) (EC 2.7.8.5), encoded by WP_001160187.1 or EC2733950_RS09500 or EC2733950_RS11840.
- H2O + Phosphatidylglycerophosphate (dihexadec-9-enoyl, n-C16:1) -> Phosphatidylglycerol (dihexadec-9-enoyl, n-C16:1) + phosphate in the cytosol. phosphatidylglycerol phosphate phosphatase (n-C16:1) (EC 3.1.3.27), encoded by (EC2733950_RS03940 or WP_000154044.1) or (WP_001256538.1 or EC2733950_RS08970).
- CDP-1,2-dihexadec-9-enoylglycerol + L-serine -> CMP + H+ + phosphatidylserine (dihexadec-9-enoyl, n-C16:1) in the cytosol. Phosphatidylserine syntase (n-C16:1) (EC 2.7.8.8), encoded by EC2733950_RS15580.
- H+ + phosphatidylserine (dihexadec-9-enoyl, n-C16:1) -> CO2 + phosphatidylethanolamine (dihexadec-9enoyl, n-C16:1) in the cytosol. Phosphatidylserine decarboxylase (n-C16:1) (EC 4.1.1.65), encoded by EC2733950_RS24440.
- 1-hexadec-9-enoyl-sn-glycerol 3-phosphate + H2O -> Glycerol 3-phosphate + H+ + Hexadecenoate (n-C16:1) in the cytosol. Lysophospholipase L1 (2-acylglycerophosphotidate, n-C16:1) (EC 3.1.1.5), encoded by WP_000487640.1 or EC2733950_RS22470.
- Glycerol 3-phosphate + Octadecanoyl-ACP (n-C18:0ACP) -> 1-octadecanoyl-sn-glycerol 3-phosphate + acyl carrier protein in the cytosol. glycerol-3-phosphate acyltransferase (C18:0) (EC 2.3.1.15), encoded by (WP_001272796.1 or EC2733950_RS23655) or (EC2733950_RS07920 and EC2733950_RS18655).
- 1-octadecanoyl-sn-glycerol 3-phosphate + Stearoyl-CoA (n-C18:0CoA) -> CoA + 1,2-dioctadecanoyl-sn-glycerol 3-phosphate in the cytosol. stearoyl-1-acylglycerol-3-phosphate O-acyltransferase (EC 2.3.1.51), encoded by EC2733950_RS18440 or WP_000965722.1.
- CTP + H+ + 1,2-dioctadecanoyl-sn-glycerol 3-phosphate -> CDP-1,2-dioctadecanoylglycerol + Diphosphate in the cytosol. CDP-diacylglycerol synthetase (n-C18:0) (EC 2.7.7.41), encoded by WP_001511423.1 or EC2733950_RS02815 or EC2733950_RS09505.
- CDP-1,2-dioctadecanoylglycerol + H2O -> CMP + 2 H+ + 1,2-dioctadecanoyl-sn-glycerol 3-phosphate in the cytosol. CDP-Diacylglycerol pyrophostatase (n-C18:0) (EC 3.6.1.26), encoded by EC2733950_RS23040 or WP_000708998.1.
- CDP-1,2-dioctadecanoylglycerol + Glycerol 3-phosphate -> CMP + H+ + Phosphatidylglycerophosphate (dioctadecanoyl, n-C18:0) in the cytosol. Phosphatidylglycerol synthase (n-C18:0) (EC 2.7.8.5), encoded by EC2733950_RS11840 or EC2733950_RS09500 or WP_001160187.1.
- H2O + Phosphatidylglycerophosphate (dioctadecanoyl, n-C18:0) -> Phosphatidylglycerol (dioctadecanoyl, n-C18:0) + phosphate in the cytosol. phosphatidylglycerol phosphate phosphatase (n-C18:0) (EC 3.1.3.27), encoded by (EC2733950_RS03940 or WP_000154044.1) or (EC2733950_RS08970 or WP_001256538.1).
- CDP-1,2-dioctadecanoylglycerol + L-serine -> CMP + H+ + phosphatidylserine (dioctadecanoyl, n-C18:0) in the cytosol. Phosphatidylserine syntase (n-C18:0) (EC 2.7.8.8), encoded by EC2733950_RS15580.
- H+ + phosphatidylserine (dioctadecanoyl, n-C18:0) -> CO2 + phosphatidylethanolamine (dioctadecanoyl, n-C18:0) in the cytosol. Phosphatidylserine decarboxylase (n-C18:0) (EC 4.1.1.65), encoded by EC2733950_RS24440.
- 1-octadecanoyl-sn-glycerol 3-phosphate + Octadecanoyl-ACP (n-C18:0ACP) -> acyl carrier protein + 1,2-dioctadecanoyl-sn-glycerol 3-phosphate in the cytosol. 1-octadecanoyl-sn-glycerol 3-phosphate O-acyltransferase (n-C18:0) (EC 2.3.1.51), encoded by WP_000965722.1 or EC2733950_RS18440.
- 1-octadecanoyl-sn-glycerol 3-phosphate + H2O -> Glycerol 3-phosphate + H+ + octadecanoate (n-C18:0) in the cytosol. Lysophospholipase L1 (2-acylglycerophosphotidate, n-C18:0) (EC 3.1.1.5), encoded by WP_000487640.1 or EC2733950_RS22470.
- Glycerol 3-phosphate + cis-octadec-11-enoyl-[acyl-carrier protein] (n-C18:1) -> 1-octadec-11-enoyl-sn-glycerol 3-phosphate + acyl carrier protein in the cytosol. glycerol-3-phosphate acyltransferase (C18:1) (EC 2.3.1.15), encoded by (EC2733950_RS23655 or WP_001272796.1) or (EC2733950_RS18655 and EC2733950_RS07920).
- 1-octadec-11-enoyl-sn-glycerol 3-phosphate + cis-octadec-11-enoyl-[acyl-carrier protein] (n-C18:1) -> acyl carrier protein + 1,2-dioctadec-11-enoyl-sn-glycerol 3-phosphate in the cytosol. 1-octadec-7-enoyl-sn-glycerol 3-phosphate O-acyltransferase (n-C18:1) (EC 2.3.1.51), encoded by WP_000965722.1 or EC2733950_RS18440.
- CTP + H+ + 1,2-dioctadec-11-enoyl-sn-glycerol 3-phosphate -> CDP-1,2-dioctadec-11-enoylglycerol + Diphosphate in the cytosol. CDP-diacylglycerol synthetase (n-C18:1) (EC 2.7.7.41), encoded by EC2733950_RS09505 or WP_001511423.1 or EC2733950_RS02815.
- CDP-1,2-dioctadec-11-enoylglycerol + H2O -> CMP + 2 H+ + 1,2-dioctadec-11-enoyl-sn-glycerol 3-phosphate in the cytosol. CDP-Diacylglycerol pyrophostatase (n-C18:1) (EC 3.6.1.26), encoded by EC2733950_RS23040 or WP_000708998.1.
- CDP-1,2-dioctadec-11-enoylglycerol + Glycerol 3-phosphate -> CMP + H+ + Phosphatidylglycerophosphate (dioctadec-11-enoyl, n-C18:1) in the cytosol. Phosphatidylglycerol synthase (n-C18:1) (EC 2.7.8.5), encoded by WP_001160187.1 or EC2733950_RS09500 or EC2733950_RS11840.
- H2O + Phosphatidylglycerophosphate (dioctadec-11-enoyl, n-C18:1) -> Phosphatidylglycerol (dioctadec-11-enoyl, n-C18:1) + phosphate in the cytosol. phosphatidylglycerol phosphate phosphatase (n-C18:1) (EC 3.1.3.27), encoded by (EC2733950_RS03940 or WP_000154044.1) or (WP_001256538.1 or EC2733950_RS08970).
- CDP-1,2-dioctadec-11-enoylglycerol + L-serine -> CMP + H+ + phosphatidylserine (dioctadec-11-enoyl, n-C18:1) in the cytosol. Phosphatidylserine syntase (n-C18:1) (EC 2.7.8.8), encoded by EC2733950_RS15580.
- H+ + phosphatidylserine (dioctadec-11-enoyl, n-C18:1) -> CO2 + phosphatidylethanolamine (dioctadec-11-enoyl, n-C18:1) in the cytosol. Phosphatidylserine decarboxylase (n-C18:1) (EC 4.1.1.65), encoded by EC2733950_RS24440.
- 1-octadec-11-enoyl-sn-glycerol 3-phosphate + H2O -> Glycerol 3-phosphate + H+ + octadecenoate (n-C18:1) in the cytosol. Lysophospholipase L1 (2-acylglycerophosphotidate, n-C18:1) (EC 3.1.1.5), encoded by EC2733950_RS22470 or WP_000487640.1.
- fa4coa,Anteiso-C15:0 CoA Anteisopentadecanoyl-CoA + Glycerol 3-phosphate + H+ -> 1-anteisopentadecanoyl-sn-glycerol 3-phosphate (12-methyl-tetradecanoyl, anteiso-C15) + CoA in the cytosol. anteisopentadecanoyl-glycerol-3-phosphate O-acyltransferase (EC 2.3.1.15), encoded by (EC2733950_RS23655 or WP_001272796.1) or (EC2733950_RS07920 and EC2733950_RS18655).
- 1-anteisopentadecanoyl-sn-glycerol 3-phosphate (12-methyl-tetradecanoyl, anteiso-C15) + fa4coa,Anteiso-C15:0 CoA Anteisopentadecanoyl-CoA -> CoA + H+ + 1,2-dianteisopentadecanoyl-sn-glycerol 3-phosphate (12-methyl-tetradecanoyl, anteiso-C15) in the cytosol. anteisopentadecanoyl-1-acylglycerol-3-phosphate O-acyltransferase (EC 2.3.1.51), encoded by EC2733950_RS18440 or WP_000965722.1.
- CTP + H+ + 1,2-dianteisopentadecanoyl-sn-glycerol 3-phosphate (12-methyl-tetradecanoyl, anteiso-C15) -> CDP-1,2-dianteisopentadecanoylglycerol (12-methyl-tetradecanoyl, anteiso-C15) + Diphosphate in the cytosol. anteisopentadecanoyl-phosphatidate cytidylyltransferase (EC 2.7.7.41), encoded by EC2733950_RS09505 or EC2733950_RS02815 or WP_001511423.1.
- CDP-1,2-dianteisopentadecanoylglycerol (12-methyl-tetradecanoyl, anteiso-C15) + Glycerol 3-phosphate -> CMP + H+ + Phosphatidylglycerophosphate (12-methyl-tetradecanoyl, anteiso-C15) in the cytosol. anteisopentadecanoyl-CDPdiacylglycerolsn-glycerol-3-phosphate 3-phosphatidyltransferase (EC 2.7.8.5), encoded by EC2733950_RS09500 or EC2733950_RS11840 or WP_001160187.1.
- H2O + Phosphatidylglycerophosphate (12-methyl-tetradecanoyl, anteiso-C15) -> Phosphatidylglycerol (12-methyl-tetradecanoyl, anteiso-C15) + phosphate in the cytosol. anteisopentadecanoyl-Phosphatidylglycerophosphate phosphohydrolase (EC 3.1.3.27), encoded by (EC2733950_RS03940 or WP_000154044.1) or (WP_001256538.1 or EC2733950_RS08970).
- CDP-1,2-dianteisopentadecanoylglycerol (12-methyl-tetradecanoyl, anteiso-C15) + L-serine -> CMP + H+ + Phosphatidylserine (12-methyl-tetradecanoyl, anteiso-C15) in the cytosol. anteisopentadecanoyl-CDPdiacylglycerol-serine O-phosphatidyltransferase (EC 2.7.8.8), encoded by EC2733950_RS15580.
- H+ + Phosphatidylserine (12-methyl-tetradecanoyl, anteiso-C15) -> CO2 + Phosphatidylethanolamine (12-methyl-tetradecanoyl, anteiso-C15) in the cytosol. anteisopentadecanoyl-phosphatidylserine decarboxylase (EC 4.1.1.65), encoded by EC2733950_RS24440.
- fa12coa,Anteiso-C17:0 CoA Anteisoheptadecanoyl-CoA + Glycerol 3-phosphate -> 1-anteisoheptadecanoyl-sn-glycerol 3-phosphate (14-methyl-hexadecanoyl, anteiso-C17) + CoA in the cytosol. anteisoheptadecanoyl-glycerol-3-phosphate O-acyltransferase (EC 2.3.1.15), encoded by (EC2733950_RS23655 or WP_001272796.1) or (EC2733950_RS07920 and EC2733950_RS18655).
- 1-anteisoheptadecanoyl-sn-glycerol 3-phosphate (14-methyl-hexadecanoyl, anteiso-C17) + fa12coa,Anteiso-C17:0 CoA Anteisoheptadecanoyl-CoA -> CoA + 1,2-dianteisoheptadecanoyl-sn-glycerol 3-phosphate (14-methyl-hexadecanoyl, anteiso-C17) in the cytosol. anteisoheptadecanoyl-1-acylglycerol-3-phosphate O-acyltransferase (EC 2.3.1.51), encoded by WP_000965722.1 or EC2733950_RS18440.
- CTP + H+ + 1,2-dianteisoheptadecanoyl-sn-glycerol 3-phosphate (14-methyl-hexadecanoyl, anteiso-C17) -> CDP-1,2-dianteisoheptadecanoylglycerol (14-methyl-hexadecanoyl, anteiso-C17) + Diphosphate in the cytosol. anteisoheptadecanoyl-phosphatidate cytidylyltransferase (EC 2.7.7.41), encoded by EC2733950_RS09505 or EC2733950_RS02815 or WP_001511423.1.
- CDP-1,2-dianteisoheptadecanoylglycerol (14-methyl-hexadecanoyl, anteiso-C17) + Glycerol 3-phosphate -> CMP + H+ + Phosphatidylglycerophosphate (14-methyl-hexadecanoyl, anteiso-C17) in the cytosol. anteisoheptadecanoyl-CDPdiacylglycerolsn-glycerol-3-phosphate 3-phosphatidyltransferase (EC 2.7.8.5), encoded by WP_001160187.1 or EC2733950_RS11840 or EC2733950_RS09500.
- H2O + Phosphatidylglycerophosphate (14-methyl-hexadecanoyl, anteiso-C17) -> Phosphatidylglycerol (14-methyl-hexadecanoyl, anteiso-C17) + phosphate in the cytosol. anteisoheptadecanoyl-Phosphatidylglycerophosphate phosphohydrolase (EC 3.1.3.27), encoded by (WP_000154044.1 or EC2733950_RS03940) or (WP_001256538.1 or EC2733950_RS08970).
- CDP-1,2-dianteisoheptadecanoylglycerol (14-methyl-hexadecanoyl, anteiso-C17) + L-serine -> CMP + H+ + Phosphatidylserine (14-methyl-hexadecanoyl, anteiso-C17) in the cytosol. anteisoheptadecanoyl-CDPdiacylglycerol-serine O-phosphatidyltransferase (EC 2.7.8.8), encoded by EC2733950_RS15580.
- H+ + Phosphatidylserine (14-methyl-hexadecanoyl, anteiso-C17) -> CO2 + Phosphatidylethanolamine (14-methyl-hexadecanoyl, anteiso-C17) in the cytosol. anteisoheptadecanoyl-phosphatidylserine decarboxylase (EC 4.1.1.65), encoded by EC2733950_RS24440.

Subsystem: Glycerophospholipid metabolism